Carbohydrate Metabolism in an organism or community that the file does not name
Subsystem of SRR9274656.asm1 (Gibbons-Lab/2021_microbiome_course_data), a genome-scale metabolic model of an organism or community that the file does not name. It holds 6 reactions and 3 genes.
The model file names no subsystems; reactions are grouped by the subsystem or pathway that their identifiers have in BiGG, VMH, KEGG or MetaCyc, so a group may be only a fragment of its pathway.

1. Acetate CoA ligase AMP-forming (ACOAM)
   Acetate + ATP => Acetyl adenylate + Diphosphate  (cytosol)
   Genes: k141_30_504

2. Acetyl adenylate CoA ligase AMP-forming (AACLAM)
   Acetyl adenylate + CoA <=> Acetyl-CoA + AMP  (cytosol)
   Genes: k141_30_504

3. Alpha-D-Glucose 1-epimerase (GLCE)
   D-Glucose <=> Beta-D-Glucose  (cytosol)

4. ATP D-glucose 6-phosphotransferase (GLCBPP)
   ATP + Beta-D-Glucose => ADP + Beta D glucose 6 phosphate + H+  (cytosol)
   Genes: k141_30_528

5. Aldose 1-epimerase (GalMr), EC 5.1.3.3
   Alpha D-glucose <=> D-Glucose  (cytosol)
   Genes: k141_41_168

6. Hexokinase (D-glucose:ATP) (HEX1_1)
   ATP + D-Glucose => ADP + D-Glucose 6-phosphate + H+  (cytosol)
   Genes: k141_30_528

Genes: k141_30_504, k141_30_528, k141_41_168